Cardiolipin Biosynthesis CL(i-14:0/i-14:0/a-21:0/i-18:0) (SMP0062376, PW063328)

Organism: Homo sapiens
Category: Disease

Reactions
1. NADH + Dihydroxyacetone phosphate + Hydrogen Ion => NAD + Glycerol 3-phosphate; catalysed by Glycerol-3-phosphate dehydrogenase [NAD(+)], cytoplasmic (GPD1)
2. Isotetradecanoyl-CoA + Glycerol 3-phosphate => Coenzyme A + LPA(i-14:0/0:0); catalysed by Glycerol-3-phosphate acyltransferase 1, mitochondrial (GPAM)
3. LPA(i-14:0/0:0) + Isotetradecanoyl-CoA => Coenzyme A + PA(i-14:0/i-14:0); catalysed by 1-acyl-sn-glycerol-3-phosphate acyltransferase epsilon (AGPAT5)
4. PA(i-14:0/i-14:0) + Cytidine triphosphate => CDP-DG(i-14:0/i-14:0) + Pyrophosphate; catalysed by Phosphatidate cytidylyltransferase 2 (CDS2); EC 2.7.7.41
5. CDP-DG(i-14:0/i-14:0) + Glycerol 3-phosphate => Cytidine monophosphate + PGP(i-14:0/i-14:0); catalysed by CDP-diacylglycerol--glycerol-3-phosphate 3-phosphatidyltransferase, mitochondrial (PGS1); EC 2.7.8.5
6. PGP(i-14:0/i-14:0) + Water => PG(i-14:0/i-14:0) + Phosphate; catalysed by Phosphatidylglycerophosphatase and protein-tyrosine phosphatase 1 (PTPMT1)
7. PG(i-14:0/i-14:0) + CDP-DG(a-21:0/i-18:0) => Cytidine monophosphate + CL(i-14:0/i-14:0/a-21:0/i-18:0); catalysed by Cardiolipin synthase (CRLS1)

Linked pathways
Glycolysis via Dihydroxyacetone phosphate

Proteins
Phosphatidate cytidylyltransferase 2 (CDS2, O95674); Cardiolipin synthase (CRLS1, Q9UJA2); CDP-diacylglycerol--glycerol-3-phosphate 3-phosphatidyltransferase, mitochondrial (PGS1, Q32NB8); Glycerol-3-phosphate acyltransferase 1, mitochondrial (GPAM, Q9HCL2); Glycerol-3-phosphate dehydrogenase [NAD(+)], cytoplasmic (GPD1, P21695); Phosphatidylglycerophosphatase and protein-tyrosine phosphatase 1 (PTPMT1, Q8WUK0); 1-acyl-sn-glycerol-3-phosphate acyltransferase epsilon (AGPAT5, Q9NUQ2)

Metabolites
CDP-DG(a-21:0/i-18:0); CDP-DG(i-14:0/i-14:0); CL(i-14:0/i-14:0/a-21:0/i-18:0); Coenzyme A; Cytidine monophosphate; Cytidine triphosphate; Dihydroxyacetone phosphate; Glycerol 3-phosphate; Hydrogen Ion; Isotetradecanoyl-CoA; LPA(i-14:0/0:0); NAD; NADH; PA(i-14:0/i-14:0); PG(i-14:0/i-14:0); PGP(i-14:0/i-14:0); Phosphate; Pyrophosphate; Water

Summary
Cardiolipin (CL) is an important component of the inner mitochondrial membrane where it constitutes about 20% of the total lipid composition. It is essential for the optimal function of numerous enzymes that are involved in mitochondrial energy metabolism. (Wikipedia) Cardiolipin biosynthesis occurs mainly in the mitochondria, but there also exists an alternative synthesis route for CDP-diacylglycerol that takes place in the endoplasmic reticulum. This second route may supplement this pathway. All membrane-localized enzymes are coloured dark green in the image. First, dihydroxyacetone phosphate (or glycerone phosphate) from glycolysis is used by the cytosolic enzyme glycerol-3-phosphate dehydrogenase [NAD(+)] to synthesize sn-glycerol 3-phosphate. Second, the mitochondrial outer membrane enzyme glycerol-3-phosphate acyltransferase esterifies an acyl-group to the sn-1 position of sn-glycerol 3-phosphate to form 1-acyl-sn-glycerol 3-phosphate (lysophosphatidic acid or LPA). Third, the enzyme 1-acyl-sn-glycerol-3-phosphate acyltransferase converts LPA into phosphatidic acid (PA or 1,2-diacyl-sn-glycerol 3-phosphate) by esterifying an acyl-group to the sn-2 position of the glycerol backbone. PA is then transferred to the inner mitochondrial membrane to continue cardiolipin synthesis. Fourth, magnesium-dependent phosphatidate cytidylyltransferase catalyzes the conversion of PA into CDP-diacylglycerol. Fifth, CDP-diacylglycerol--glycerol-3-phosphate 3-phosphatidyltransferase synthesizes phosphatidylglycerophosphate (PGP). Sixth, phosphatidylglycerophosphatase and protein-tyrosine phosphatase dephosphorylates PGP to form phosphatidylglycerol (PG). Last, cardiolipin synthase catalyzes the synthesis of cardiolipin by transferring a phosphatidyl group from a second CDP-diacylglycerol to PG. It requires a divalent metal cation cofactor. Newly synthesized cardiolipins undergo remodeling, a process carried out by the enzyme tafazzin. A mutated tafazzin gene disrupts this post-synthetic remodeling and causes Barth syndrome (BTHS), an X-linked human disease (PMID: 16973164). BTHS patients seem to lack acyl specificity and consequently, many potential cardiolipin species can exist (PMID: 16226238).

References
PMID 16678169, PMID 21173190, PMID 22409430, PMID 18238778, PMID 16460752, PMID 24549054, PMID 7772607, PMID 14702039, PMID 17974005